One subsystem of Clostridium_sp__JCC_SEED_model (LuisSoares/MMinte), a genome-scale metabolic model of Clostridium saudiense: 3 reactions and 3 genes.
The model file names no subsystems; reactions are grouped by the subsystem or pathway that their identifiers have in BiGG, VMH, KEGG or MetaCyc, so a group may be only a fragment of its pathway.

reaction | equation | compartment | EC | gene rule | PMID
5,6-dihydro-5-fluorouracil amidohydrolase | H2O + 5-Fluorodihydrouracil <-> H+ + 2-Fluoro-3-ureidopropionic acid | cytosol_0 | 3.5.2.2 | fig|1414720.3.peg.56 | -
5 fluorouridine monophosphate diphosphate phospho alpha D ribosyl transferase | PRPP + 5-FU <-> PPi + 5-Fluorouridine monophosphate | cytosol_0 | 2.4.2.10 | fig|1414720.3.peg.2695 | -
5'-deoxy-5-fluorocytidine aminohydrolase | H2O + H+ + 5'-Deoxy-5-fluorocytidine <-> NH3 + Doxifluridine | cytosol_0 | 3.5.4.5 | fig|1414720.3.peg.1268 | -

Genes: fig|1414720.3.peg.56, fig|1414720.3.peg.2695, fig|1414720.3.peg.1268

Subsystem: Drug metabolism - other enzymes